One subsystem of tarmod4 (hongzhonglu/AlphaGEM), a genome-scale metabolic model of Saccharomyces cerevisiae S288C: 15 reactions and 22 genes.

reaction | equation | compartment | EC | gene rule | PMID
D-arabinose 1-dehydrogenase (NAD) | D-arabinose + NAD → D-arabinono-1,4-lactone + H+ + NADH | cytosol | 1.1.1.116 | O14295 or Q09923 or O94521 or O13848 or Q9USV2 or O14088 or O94315 or G2TRN6 or O59826 or O42888 or Q10494 or Q9P7U2 or Q9C1X5 or O14125 | 17097644
D-arabinono-1,4-lactone oxidase | D-arabinono-1,4-lactone + oxygen → dehydro-D-arabinono-1,4-lactone + H+ + hydrogen peroxide | cytosol | 1.1.3.37 | Q9HDX8 | 10508108
S-formylglutathione hydralase | H2O + S-formylglutathione → formate + glutathione + H+ | cytosol | 3.1.2.12 | P0CS92 | -
2-Deoxy-D-glucose 6-phosphate phosphohydrolase | H2O + 2-deoxy-D-glucose 6-phosphate ⇌ phosphate + 2-deoxy-D-glucose | cytosol | 3.1.3.68 | O14165 or O59760 | -
4-nitrophenyl phosphate phosphohydrolase | H2O + 4-nitrophenyl phosphate ⇌ H+ + phosphate + 4-nitrophenol | cytosol | 3.1.3.41 | Q00472 | -
Probable amidase (EC 3.5.1.4) | ammonium + Acrylic acid ⇌ H2O + Acrylamide | cytosol | 3.5.1.4 | Q8TFF9 or O59805 | -
Fatty aldehyde dehydrogenase HFD1 (EC 1.2.1.3) | H2O + NAD + trans-3-Chloroallyl aldehyde ⇌ 2 H+ + NADH + trans-3-Chloroacrylic acid | cytosol | 1.2.1.3 | Q9P7K9 | -
Fatty aldehyde dehydrogenase HFD1 (EC 1.2.1.3) | H2O + NAD + cis-3-Chloroallyl aldehyde ⇌ 2 H+ + NADH + cis-3-Chloroacrylic acid | cytosol | 1.2.1.3 | Q9P7K9 | -
Chloroacetaldehyde:NAD+ oxidoreductase | H2O + NAD + Chloroacetaldehyde ⇌ 2 H+ + NADH + Chloroacetic acid | cytosol | 1.2.1.3 | Q9P7K9 | -
Aldehyde:NAD+ oxidoreductase | H2O + NAD + Perillyl aldehyde ⇌ 2 H+ + NADH + Perillic acid | cytosol | 1.2.1.3 | Q9P7K9 | -
beta-glucosidase (methyl-alpha-D-glucoside) | H2O + methyl alpha-D-glucopyranoside ⇌ D-glucose + methanol | cytosol | 3.2.1.21 | - | -
arabinose reductase (D-arabinose) | D-arabinose + H+ + NADPH → NADP(+) + D-arabinitol | cytosol | - | - | -
D-arabinose 1-dehydrogenase (NADP) | D-arabinose + NADP(+) → D-arabinono-1,4-lactone + H+ + NADPH | cytosol | 1.1.1.117 | O94315 or Q9C1X5 | -
Carboxylic ester hydrolases | acetate + H+ + Hydroquinone → H2O + 4-hydroxyphenyl acetate | cytosol | 3.1.1.-, 3.1.1.2 | - | -
3-oxopropanoate carboxy-lyase | H+ + 3-oxopropanoate → acetaldehyde + CO2 | cytosol | 4.1.1.-, 4.2.1.155 | - | -

Genes: Q9HDX8, O14295, Q09923, O94521, O13848, Q9USV2, O14088, O94315, G2TRN6, O59826, O42888, Q10494, Q9P7U2, Q9C1X5, O14125, P0CS92, O14165, O59760, Q00472, Q8TFF9, O59805, Q9P7K9

Subsystem: Alternate carbon metabolism